SRR9205582.asm1 (Gibbons-Lab/2021_microbiome_course_data): PHAs Metabolism
Organism: an organism or community that the file does not name
75 reactions and 3 genes.
The model file names no subsystems; reactions are grouped by the subsystem or pathway that their identifiers have in BiGG, VMH, KEGG or MetaCyc, so a group may be only a fragment of its pathway.

- (R)-3-Hydroxyoctanoyl-[acyl-carrier protein] + CoA <-> Acyl carrier protein + (R)-Hydroxyoctanoyl-CoA in the cytosol. 3 Hydroxyacyl ACPCoA Transacylase, no gene assigned.
- (R)-Hydroxyoctanoyl-CoA + H2O -> 3 hydroxyoctanoic acid + CoA + H+ in the cytosol. R hydroxy acyl CoA thioesterase  C80, no gene assigned.
- 3 hydroxyoctanoic acid + ATP + CoA -> (R)-Hydroxyoctanoyl-CoA + AMP + Diphosphate in the cytosol. R 3 Hydroxyacid Acyl CoA Synthetase  C80, encoded by k141_1558_3 or k141_497_1.
- 3-Oxooctanoyl-CoA + H+ + NADPH <-> (R)-Hydroxyoctanoyl-CoA + NADP+ in the cytosol. 3R  3 Hydroxyacyl CoANADP oxidoreductase (EC 1.1.1.36), encoded by k141_1448_57.
- ATP + (R)-3-Hydroxybutanoate + CoA -> (R)-3-Hydroxybutyryl-CoA + AMP + Diphosphate in the cytosol. R 3 Hydroxyacid Acyl CoA Synthetase  C40, encoded by k141_1558_3 or k141_497_1.
- 3-Oxodecanoyl-CoA + H+ + NADPH <-> (R)-Hydroxydecanoyl-CoA + NADP+ in the cytosol. 3R  3 Hydroxyacyl CoANADP oxidoreductase (EC 1.1.1.36), encoded by k141_1448_57.
- (R)-Hydroxydecanoyl-CoA <-> Trans-Dec-2-enoyl-CoA + H2O in the cytosol. 3 hydroxyacyl Coa dehydratase   3R  3 hydroxydecanoyl CoA, no gene assigned.
- (R)-Hydroxydecanoyl-CoA + H2O -> 3 hydroxydecanoic acid + CoA + H+ in the cytosol. R hydroxy acyl CoA thioesterase  C100, no gene assigned.
- 3 hydroxydecanoic acid + ATP + CoA -> (R)-Hydroxydecanoyl-CoA + AMP + Diphosphate in the cytosol. R 3 Hydroxyacid Acyl CoA Synthetase  C100, encoded by k141_1558_3 or k141_497_1.
- 3 oxo 4Z decenoyl CoA + H+ + NADPH <-> 3 Hydroxy 4Z decenoyl CoA + NADP+ in the cytosol. 3R  3 Hydroxyacyl CoANADP oxidoreductase, encoded by k141_1448_57.
- 3 Hydroxy 4Z decenoyl CoA <-> 2 trans 4 cis decadienoyl CoA + H2O in the cytosol. 3 hydroxyacyl Coa dehydratase   R  3 hydroxy  4Z  decenyl CoA, no gene assigned.
- 3 Hydroxy 4Z decenoyl CoA + H2O -> 3 Hydroxy 4Z decenic acid + CoA + H+ in the cytosol. R hydroxy phenyl acyl CoA thioesterase  C101, no gene assigned.
- 3 Hydroxy 4Z decenic acid + ATP + CoA -> 3 Hydroxy 4Z decenoyl CoA + AMP + Diphosphate in the cytosol. R 3 Hydroxyacid Acyl CoA Synthetase  C101, encoded by k141_1558_3 or k141_497_1.
- 3-Oxododecanoyl-CoA + H+ + NADPH <-> (R)-3-Hydroxydodecanoyl-CoA + NADP+ in the cytosol. R  Hydroxyacyl CoANADP oxidoreductase, encoded by k141_1448_57.
- (R)-3-Hydroxydodecanoyl-CoA <-> Trans-Dodec-2-enoyl-CoA + H2O in the cytosol. 3 hydroxyacyl Coa dehydratase   3R  3 hydroxydodecanoyl CoA, no gene assigned.
- (R)-3-Hydroxydodecanoyl-CoA + H2O -> 3 Hydroxydodecanoic acid + CoA + H+ in the cytosol. R hydroxy acyl CoA thioesterase  C120, no gene assigned.
- 3 Hydroxydodecanoic acid + ATP + CoA -> (R)-3-Hydroxydodecanoyl-CoA + AMP + Diphosphate in the cytosol. R 3 Hydroxyacid Acyl CoA Synthetase  C120, encoded by k141_1558_3 or k141_497_1.
- 3 oxo 5Z dodedecenyl CoA + H+ + NADPH <-> (R)-Hydroxydodecanoyl-5-en-CoA + NADP+ in the cytosol. R  Hydroxyacyl CoANADP oxidoreductase, encoded by k141_1448_57.
- (R)-Hydroxydodecanoyl-5-en-CoA + H2O -> 3 Hydroxydodecanoic 5 en acid + CoA + H+ in the cytosol. R hydroxy acyl CoA thioesterase  C121, no gene assigned.
- 3 Hydroxydodecanoic 5 en acid + ATP + CoA -> (R)-Hydroxydodecanoyl-5-en-CoA + AMP + Diphosphate in the cytosol. R 3 Hydroxyacid Acyl CoA Synthetase  C121, encoded by k141_1558_3 or k141_497_1.
- 3 oxo 6Z dodedecenyl CoA + H+ + NADPH <-> 3 hydroxy 6Z dodedecenyl CoA + NADP+ in the cytosol. R  Hydroxyacyl CoANADP oxidoreductase, encoded by k141_1448_57.
- 3 hydroxy 6Z dodedecenyl CoA + H2O -> 3 Hydroxydodecanoic 6 en acid + CoA + H+ in the cytosol. R hydroxy acyl CoA thioesterase  C121d6, no gene assigned.
- 3 Hydroxydodecanoic 6 en acid + ATP + CoA -> 3 hydroxy 6Z dodedecenyl CoA + AMP + Diphosphate in the cytosol. R 3 Hydroxyacid Acyl CoA Synthetase  C121d6, encoded by k141_1558_3 or k141_497_1.
- 3-Oxotetradecanoyl-CoA + H+ + NADPH <-> (R)-3-hydroxytetradecanoyl-coa + NADP+ in the cytosol. 3R  3 Hydroxyacyl CoANADP oxidoreductase (EC 1.1.1.36), encoded by k141_1448_57.
- (R)-3-hydroxytetradecanoyl-coa + H2O -> 3 Hydroxytetradecanoic acid + CoA + H+ in the cytosol. R hydroxy acyl CoA thioesterase  C140, no gene assigned.
- 3 Hydroxytetradecanoic acid + ATP + CoA -> (R)-3-hydroxytetradecanoyl-coa + AMP + Diphosphate in the cytosol. R 3 Hydroxyacid Acyl CoA Synthetase  C140, encoded by k141_1558_3 or k141_497_1.
- 3 oxo 5Z tetradecenyl CoA + H+ + NADPH <-> 3 hydroxy 5Z tetradecenyl CoA + NADP+ in the cytosol. R  Hydroxyacyl CoANADP oxidoreductase, encoded by k141_1448_57.
- 3 hydroxy 5Z tetradecenyl CoA + H2O -> 3 hydroxy 5Z tetradecenic acid + CoA + H+ in the cytosol. R hydroxy acyl CoA thioesterase  C141, no gene assigned.
- 3 hydroxy 5Z tetradecenic acid + ATP + CoA -> 3 hydroxy 5Z tetradecenyl CoA + AMP + Diphosphate in the cytosol. R 3 Hydroxyacid Acyl CoA Synthetase  C141, encoded by k141_1558_3 or k141_497_1.
- 3 oxo 7Z tetradecenyl CoA + H+ + NADPH <-> (R)-3-hydroxy-cis-myristol-7-eoyl-CoA + NADP+ in the cytosol. R  Hydroxyacyl CoANADP oxidoreductase, encoded by k141_1448_57.
- (R)-3-hydroxy-cis-myristol-7-eoyl-CoA + H2O -> 3 hydroxy cis myristol 7 en + CoA + H+ in the cytosol. R hydroxy acyl CoA thioesterase  C141, no gene assigned.
- 3 hydroxy cis myristol 7 en + ATP + CoA -> (R)-3-hydroxy-cis-myristol-7-eoyl-CoA + AMP + Diphosphate in the cytosol. R 3 Hydroxyacid Acyl CoA Synthetase  C141, encoded by k141_1558_3 or k141_497_1.
- 3 oxo 5Z 8Z tetradec dienyl CoA + H+ + NADPH <-> 3 hydroxy 5Z 8Z tetradecedienyl CoA + NADP+ in the cytosol. R  Hydroxyacyl CoANADP oxidoreductase, encoded by k141_1448_57.
- 3 hydroxy 5Z 8Z tetradecedienyl CoA + H2O -> 3 hydroxy 5Z 8Z tetradecedienic acid + CoA + H+ in the cytosol. R hydroxy acyl CoA thioesterase  C142, no gene assigned.
- 3 hydroxy 5Z 8Z tetradecedienic acid + ATP + CoA -> 3 hydroxy 5Z 8Z tetradecedienyl CoA + AMP + Diphosphate in the cytosol. R 3 Hydroxyacid Acyl CoA Synthetase  C142, encoded by k141_1558_3 or k141_497_1.
- 3-Oxohexanoyl-CoA + H+ + NADPH <-> (R)-Hydroxyhexanoyl-CoA + NADP+ in the cytosol. 3R  3 Hydroxyacyl CoANADP oxidoreductase (EC 1.1.1.36), encoded by k141_1448_57.
- (R)-Hydroxyhexanoyl-CoA <-> H2O + Trans-Hex-2-enoyl-CoA in the cytosol. 3 hydroxyacyl Coa dehydratase   3R  3 hydroxyhexanoyl CoA, no gene assigned.
- (R)-Hydroxyhexanoyl-CoA + H2O -> 3 hydroxyhexanoic acid + CoA + H+ in the cytosol. R hydroxy acyl CoA thioesterase  C60, no gene assigned.
- 3 hydroxyhexanoic acid + ATP + CoA -> (R)-Hydroxyhexanoyl-CoA + AMP + Diphosphate in the cytosol. R 3 Hydroxyacid Acyl CoA Synthetase  C60, encoded by k141_1558_3 or k141_497_1.
- 3 oxoheptanoyl CoA + H+ + NADPH <-> 3 Hydroxyheptanoyl CoA + NADP+ in the cytosol. 3R  3 Hydroxyacyl CoANADP oxidoreductase, encoded by k141_1448_57.
- 3 Hydroxyheptanoyl CoA + H2O -> 3 hydroxyheptanoic acid + CoA + H+ in the cytosol. R hydroxy acyl CoA thioesterase  C70, no gene assigned.
- 3 hydroxyheptanoic acid + ATP + CoA -> 3 Hydroxyheptanoyl CoA + AMP + Diphosphate in the cytosol. R 3 Hydroxyacid Acyl CoA Synthetase  C70, encoded by k141_1558_3 or k141_497_1.
- 3 Oxononanoyl CoA + H+ + NADPH <-> 3 Hydroxynonanoyl CoA + NADP+ in the cytosol. 3R  3 Hydroxyacyl CoANADP oxidoreductase, encoded by k141_1448_57.
- 3 Hydroxynonanoyl CoA + H2O -> 3 hydroxynonanoic acid + CoA + H+ in the cytosol. R hydroxy acyl CoA thioesterase  C90, no gene assigned.
- 3 hydroxynonanoic acid + ATP + CoA -> 3 Hydroxynonanoyl CoA + AMP + Diphosphate in the cytosol. R 3 Hydroxyacid Acyl CoA Synthetase  C90, encoded by k141_1558_3 or k141_497_1.
- 3 Oxophenyldecanoyl CoA + H+ + NADPH <-> 3 Hydroxyphenyldecanoyl CoA + NADP+ in the cytosol. R  Hydroxyacyl CoANADP oxidoreductase, encoded by k141_1448_57.
- 3 Hydroxyphenyldecanoyl CoA + H2O -> 3 Hydroxy 10 phenyldecanoic acid + CoA + H+ in the cytosol. R hydroxy phenyl acyl CoA thioesterase  Phenyl C100, no gene assigned.
- 3 Hydroxy 10 phenyldecanoic acid + ATP + CoA -> 3 Hydroxyphenyldecanoyl CoA + AMP + Diphosphate in the cytosol. R 3 Hydroxyacid Acyl CoA Synthetase  Phenyl C100, encoded by k141_1558_3.
- 3 Oxophenylbutanoyl CoA + H+ + NADPH <-> 3 Hydroxyphenylbutanoyl CoA + NADP+ in the cytosol. R  Hydroxyacyl CoANADP oxidoreductase, encoded by k141_1448_57.
- 3 Hydroxyphenylbutanoyl CoA + H2O -> 3 Hydroxyphenylbutanoic acid + CoA + H+ in the cytosol. R hydroxy phenyl acyl CoA thioesterase  Phenyl C40, no gene assigned.
- 3 Hydroxyphenylbutanoic acid + ATP + CoA -> 3 Hydroxyphenylbutanoyl CoA + AMP + Diphosphate in the cytosol. R 3 Hydroxyacid Acyl CoA Synthetase  Phenyl C40, encoded by k141_1558_3.
- 3 Oxophenylpentanoyl CoA + H+ + NADPH <-> 3 Hydroxyphenylpentanoyl CoA + NADP+ in the cytosol. R  Hydroxyacyl CoANADP oxidoreductase, encoded by k141_1448_57.
- 3 Hydroxyphenylpentanoyl CoA + H2O -> 3 Hydroxy 5 phenylpentanoic acic + CoA + H+ in the cytosol. R hydroxy phenyl acyl CoA thioesterase  Phenyl C50, no gene assigned.
- 3 Hydroxy 5 phenylpentanoic acic + ATP + CoA -> 3 Hydroxyphenylpentanoyl CoA + AMP + Diphosphate in the cytosol. R 3 Hydroxyacid Acyl CoA Synthetase  Phenyl C50, encoded by k141_1558_3.
- 3 Oxophenylhexanoyl CoA + H+ + NADPH <-> 3 Hydroxyphenylhexanoyl CoA + NADP+ in the cytosol. R  Hydroxyacyl CoANADP oxidoreductase, encoded by k141_1448_57.
- 3 Hydroxyphenylhexanoyl CoA + H2O -> 3 Hydroxy 6 phenylhexanoic acid + CoA + H+ in the cytosol. R hydroxy phenyl acyl CoA thioesterase  Phenyl C60, no gene assigned.
- 3 Hydroxy 6 phenylhexanoic acid + ATP + CoA -> 3 Hydroxyphenylhexanoyl CoA + AMP + Diphosphate in the cytosol. R 3 Hydroxyacid Acyl CoA Synthetase  Phenyl C60, encoded by k141_1558_3.
- 3 Oxophenylheptanoyl CoA + H+ + NADPH <-> 3 Hydroxyphenylheptanoyl CoA + NADP+ in the cytosol. R  Hydroxyacyl CoANADP oxidoreductase, encoded by k141_1448_57.
- 3 Hydroxyphenylheptanoyl CoA + H2O -> 3 Hydroxy 7 phenylheptanoic acid + CoA + H+ in the cytosol. R hydroxy phenyl acyl CoA thioesterase  Phenyl C70, no gene assigned.
- 3 Hydroxy 7 phenylheptanoic acid + ATP + CoA -> 3 Hydroxyphenylheptanoyl CoA + AMP + Diphosphate in the cytosol. R 3 Hydroxyacid Acyl CoA Synthetase  Phenyl C70, encoded by k141_1558_3.
- 3 Oxophenyloctanoyl CoA + H+ + NADPH <-> 3 Hydroxyphenyloctanoyl CoA + NADP+ in the cytosol. R  Hydroxyacyl CoANADP oxidoreductase, encoded by k141_1448_57.
- 3 Hydroxyphenyloctanoyl CoA + H2O -> 3 Hydroxy 8 phenyloctanoic acid + CoA + H+ in the cytosol. R hydroxy phenyl acyl CoA thioesterase  Phenyl C80, no gene assigned.
- 3 Hydroxy 8 phenyloctanoic acid + ATP + CoA -> 3 Hydroxyphenyloctanoyl CoA + AMP + Diphosphate in the cytosol. R 3 Hydroxyacid Acyl CoA Synthetase  Phenyl C80, encoded by k141_1558_3.
- 3 Oxophenylnonanoyl CoA + H+ + NADPH <-> 3 Hydroxyphenylnonanoyl CoA + NADP+ in the cytosol. R  Hydroxyacyl CoANADP oxidoreductase, encoded by k141_1448_57.
- 3 Hydroxyphenylnonanoyl CoA + H2O -> 3 Hydroxy 9 phenylnonanoic acid + CoA + H+ in the cytosol. R hydroxy phenyl acyl CoA thioesterase  Phenyl C90, no gene assigned.
- 3 Hydroxy 9 phenylnonanoic acid + ATP + CoA -> 3 Hydroxyphenylnonanoyl CoA + AMP + Diphosphate in the cytosol. R 3 Hydroxyacid Acyl CoA Synthetase  Phenyl C90, encoded by k141_1558_3.
- 3 Oxo 6 acetylthiohexanoyl CoA + H+ + NADPH <-> 3 Hydroxy 6 acetylthiohexanoyl CoA + NADP+ in the cytosol. R  Hydroxyacyl CoANADP oxidoreductase, encoded by k141_1448_57.
- 3 Hydroxy 6 acetylthiohexanoyl CoA + H2O -> 3 Hydroxy 6acetylthiohexanoic acid + CoA + H+ in the cytosol. R hydroxy acetylthio acyl CoA thioesterase  Acetylthio C60, no gene assigned.
- 3 Hydroxy 6acetylthiohexanoic acid + ATP + CoA -> 3 Hydroxy 6 acetylthiohexanoyl CoA + AMP + Diphosphate in the cytosol. R 3 Hydroxyacid Acyl CoA Synthetase  Acetylthio C60, encoded by k141_1558_3.
- 3 Hydroxyhexadecanoic acid + ATP + CoA -> 3 Hydroxyhexadecanoyl CoA + AMP + Diphosphate in the cytosol. R 3 Hydroxyacid Acyl CoA Synthetase  C160, encoded by k141_1558_3 or k141_497_1.
- 3 Hydroxyhexadecanoyl CoA + H2O -> 3 Hydroxyhexadecanoic acid + CoA + H+ in the cytosol. R hydroxy acyl CoA thioesterase  C160, no gene assigned.
- 3 Hydroxypentanoic acid + ATP + CoA -> 3 Hydroxpypentoyl CoA + AMP + Diphosphate in the cytosol. R 3 Hydroxyacid Acyl CoA Synthetase  C50, encoded by k141_1558_3 or k141_497_1.
- 3 Hydroxpypentoyl CoA + H2O -> 3 Hydroxypentanoic acid + CoA + H+ in the cytosol. R hydroxy acyl CoA thioesterase  C50, no gene assigned.
- 3 Hydroxy 4 acetylthiobutanoic acid + ATP + CoA -> 3 Hydroxy 4 acetylthiobutanyl CoA + AMP + Diphosphate in the cytosol. R 3 Hydroxyacid Acyl CoA Synthetase  Acetylthio C40, encoded by k141_1558_3.
- 3 Hydroxy 4 acetylthiobutanyl CoA + H2O -> 3 Hydroxy 4 acetylthiobutanoic acid + CoA + H+ in the cytosol. R hydroxy acetylthio acyl CoA thioesterase  Acetylthio C40, no gene assigned.

Genes: k141_1558_3, k141_497_1, k141_1448_57